One subsystem of Leptospira interrogans serovar Copenhageni str. Fiocruz L1-130 (ModelSEED/ProjectNotebooks), a genome-scale metabolic model of Leptospira interrogans serovar Copenhageni: 58 reactions and 50 genes.
The model file names no subsystems; reactions are grouped by the subsystem or pathway that their identifiers have in BiGG, VMH, KEGG or MetaCyc, so a group may be only a fragment of its pathway.

reaction | equation | compartment | EC | gene rule | PMID
Sulfate-ABC transport | ATP [cytosol] + Sulfate [extracellular space] + H2O [cytosol] -> H+ [cytosol] + Sulfate [cytosol] + ADP [cytosol] + Phosphate [cytosol] | several | 3.6.3.25 | peg_2456 and peg_2455 and peg_2454 and peg_2457 | -
sulfate transport in via proton symport | Sulfate [extracellular space] + H+ [extracellular space] <-> H+ [cytosol] + Sulfate [cytosol] | several | 2.A.53.-.- | UNIVERSAL | -
Spermidine-ABC transport | ATP [cytosol] + H2O [cytosol] + Spermidine [extracellular space] -> H+ [cytosol] + Spermidine [cytosol] + ADP [cytosol] + Phosphate [cytosol] | several | 3.6.3.31 | GAP | -
Thiosulfate-ABC transport | ATP [cytosol] + H2O [cytosol] + H2S2O3 [extracellular space] -> H+ [cytosol] + H2S2O3 [cytosol] + ADP [cytosol] + Phosphate [cytosol] | several | 3.6.3.25, 7.3.2.d | peg_2454 or peg_2457 | -
potassium transport out via proton antiport | K+ [cytosol] + H+ [extracellular space] <-> H+ [cytosol] + K+ [extracellular space] | several | 2.A.37.-.- | peg_264 or peg_3083 | -
Orthophosphate-ABC transport | ATP [cytosol] + H2O [cytosol] + Phosphate [extracellular space] <-> H+ [cytosol] + ADP [cytosol] + 2 Phosphate [cytosol] | several | 3.6.3.27, 3.A.1.7.-, 7.3.2.1 | peg_3617 | -
Manganese-ABC transport | ATP [cytosol] + H2O [cytosol] + Mn2+ [extracellular space] -> H+ [cytosol] + Mn2+ [cytosol] + ADP [cytosol] + Phosphate [cytosol] | several | 3.6.3.35, 3.A.1.15.-, 7.2.2.c | GAP | -
cytochrome oxidase bo3 (ubiquinol-8: 2.5 protons) | 2.5 H+ [cytosol] + Ubiquinol-8 [cytosol] + 0.5 O2 [cytosol] -> 2.5 H+ [extracellular space] + H2O [cytosol] + Ubiquinone-8 [cytosol] | several | - | peg_1940 | -
Lead (Pb+2) ABC transporter | ATP [cytosol] + Pb [cytosol] + H2O [cytosol] -> H+ [cytosol] + Pb [extracellular space] + ADP [cytosol] + Phosphate [cytosol] | several | - | peg_2895 | -
Mercury (Hg+2) ABC transporter | ATP [cytosol] + H2O [cytosol] + Hg2+ [cytosol] -> H+ [cytosol] + Hg2+ [extracellular space] + ADP [cytosol] + Phosphate [cytosol] | several | - | peg_2895 | -
Decanoic acid transport via proton symport | Decanoate [extracellular space] + H+ [extracellular space] <-> H+ [cytosol] + Decanoate [cytosol] | several | - | GAP | -
NAD(P) transhydrogenase | NADP [cytosol] + 2 H+ [extracellular space] + NADH [cytosol] <-> 2 H+ [cytosol] + NADPH [cytosol] + NAD [cytosol] | several | 1.6.1.1 | peg_46 or peg_280 or peg_279 | -
NADH dehydrogenase (ubiquinone-8 & 3.5 protons) | 4.5 H+ [cytosol] + Ubiquinone-8 [cytosol] + NADH [cytosol] <-> Ubiquinol-8 [cytosol] + 3.5 H+ [extracellular space] + NAD [cytosol] | several | 1.6.5.3 | peg_2661 and peg_2672 and peg_2671 and peg_2670 and peg_2665 and peg_2664 and peg_2663 and peg_2662 and peg_137 and peg_138 and peg_2669 and peg_2668 and peg_2667 and peg_2666 | -
Fe3+-ABC transport | ATP [cytosol] + H2O [cytosol] + fe3 [extracellular space] -> fe3 [cytosol] + H+ [cytosol] + ADP [cytosol] + Phosphate [cytosol] | several | 3.6.3.30, 7.2.2.e | UNIVERSAL | -
magnesium transport via ABC system | ATP [cytosol] + Mg [extracellular space] + H2O [cytosol] -> H+ [cytosol] + Mg [cytosol] + ADP [cytosol] + Phosphate [cytosol] | several | 3.6.3.2, 7.2.2.m | UNIVERSAL | -
magnesium transport in/out via permease (no H+) | Mg [extracellular space] -> Mg [cytosol] | several | 1.A.35.-.- | peg_1198 or peg_1664 | -
Cob(1)alamin transport via ABC system | ATP [cytosol] + Cbl [extracellular space] + H2O [cytosol] -> H+ [cytosol] + Cbl [cytosol] + ADP [cytosol] + Phosphate [cytosol] | several | 3.6.3.33 | peg_1309 | -
Potassium ABC transporter | ATP [cytosol] + H2O [cytosol] + K+ [extracellular space] -> H+ [cytosol] + K+ [cytosol] + ADP [cytosol] + Phosphate [cytosol] | several | 3.6.3.10, 3.6.3.12, 7.2.2.d | peg_965 and peg_966 and peg_964 | -
Proton sodium antiport | H+ [cytosol] + Na+ [extracellular space] <-> H+ [extracellular space] + Na+ [cytosol] | several | - | peg_2201 | -
Ammonia transport via diffusion | NH3 [extracellular space] <-> NH3 [cytosol] | several | - | peg_573 or peg_426 | -
CO2 transport via diffusion | CO2 [extracellular space] <-> CO2 [cytosol] | several | - | none (spontaneous) | -
O2 transport via diffusion | O2 [extracellular space] <-> O2 [cytosol] | several | - | none (spontaneous) | -
cytochrome oxidase bd (menaquinol-8: 2 protons) | 2 H+ [cytosol] + Menaquinol 8 [cytosol] + 0.5 O2 [cytosol] -> 2 H+ [extracellular space] + H2O [cytosol] + Menaquinone 8 [cytosol] | several | - | peg_1940 | -
Urea transport via facilitate diffusion | Urea [extracellular space] <-> Urea [cytosol] | several | - | none (spontaneous) | -
GLUt4i | Na+ [extracellular space] + L-Glutamate [extracellular space] <-> Na+ [cytosol] + L-Glutamate [cytosol] | several | - | peg_59 | -
GLUt2 | H+ [extracellular space] + L-Glutamate [extracellular space] <-> H+ [cytosol] + L-Glutamate [cytosol] | several | - | peg_59 | -
Thiamine transport in via proton symport | H+ [extracellular space] + Thiamin [extracellular space] -> H+ [cytosol] + Thiamin [cytosol] | several | - | GAP | -
Ca ATPase | ATP [cytosol] + H2O [cytosol] + 2 Ca2+ [cytosol] <-> H+ [extracellular space] + 2 Ca2+ [extracellular space] + ADP [cytosol] + Phosphate [cytosol] | several | - | GAP | -
cobalt transport in/out via permease (no H+) | Co2+ [extracellular space] -> Co2+ [cytosol] | several | - | peg_1198 | -
chlorideion transport out via diffusion | Cl- [extracellular space] <-> Cl- [cytosol] | several | - | peg_3267 or peg_1094 | -
Gly-Phe ABC transporters | ATP [cytosol] + H2O [cytosol] + Gly-Phe [extracellular space] -> Gly-Phe [cytosol] + ADP [cytosol] + Phosphate [cytosol] | several | 3.A.1.5.- | peg_1775 or peg_517 or peg_985 | -
Gly-Try ABC transporters | ATP [cytosol] + Gly-Tyr [extracellular space] + H2O [cytosol] -> Gly-Tyr [cytosol] + ADP [cytosol] + Phosphate [cytosol] | several | 3.A.1.5.- | peg_1775 or peg_517 or peg_985 | -
Gly-Cys ABC transporters | ATP [cytosol] + H2O [cytosol] + Gly-Cys [extracellular space] -> Gly-Cys [cytosol] + ADP [cytosol] + Phosphate [cytosol] | several | 3.A.1.5.- | peg_1775 or peg_517 or peg_985 | -
Gly-Leu ABC transporters | ATP [cytosol] + Gly-Leu [extracellular space] + H2O [cytosol] -> Gly-Leu [cytosol] + ADP [cytosol] + Phosphate [cytosol] | several | 3.A.1.5.- | peg_1775 or peg_517 or peg_985 | -
cytochrome-c oxidase (H+/e- = 2) | 6 H+ [cytosol] + 2 Cytochrome c2+ [cytosol] + 0.5 O2 [cytosol] <-> 4 H+ [extracellular space] + H2O [cytosol] + 2 Cytochrome c3+ [cytosol] | several | 1.9.3.1 | peg_199 and peg_200 and peg_201 | -
H2Ot5 | H2O [cytosol] -> H2O [extracellular space] | several | - | none (spontaneous) | -
iron (II) transport via ABC system | ATP [cytosol] + H2O [cytosol] + Fe2+ [extracellular space] -> H+ [cytosol] + Fe2+ [cytosol] + ADP [cytosol] + Phosphate [cytosol] | several | - | peg_1365 | -
ZN2t4 | H+ [extracellular space] + Zn2+ [cytosol] + K+ [extracellular space] <-> H+ [cytosol] + K+ [cytosol] + Zn2+ [extracellular space] | several | - | peg_3113 or peg_1666 | -
glycerol-3-phosphate transport in via proton symport | Glycerol-3-phosphate [extracellular space] + H+ [extracellular space] <-> H+ [cytosol] + Glycerol-3-phosphate [cytosol] | several | - | peg_3132 | -
cadmium transport out via ABC system | ATP [cytosol] + Cd2+ [cytosol] + H2O [cytosol] -> H+ [cytosol] + ADP [cytosol] + Phosphate [cytosol] + Cd2+ [extracellular space] | several | 3.6.3.3, 3.6.3.46, 3.A.3.-.- | peg_2895 | -
cadminum transport out via antiport | Cd2+ [cytosol] + H+ [extracellular space] + K+ [extracellular space] <-> H+ [cytosol] + K+ [cytosol] + Cd2+ [extracellular space] | several | - | peg_3113 or peg_1666 | -
Dipeptide transport via ABC system (ala-gln) | ATP [cytosol] + H2O [cytosol] + Ala-Gln [extracellular space] -> H+ [cytosol] + Ala-Gln [cytosol] + ADP [cytosol] + Phosphate [cytosol] | several | 3.6.3.23, 3.A.1.5.- | peg_1775 or peg_517 or peg_985 | -
Dipeptide transport via ABC system (ala-glu) | ATP [cytosol] + H2O [cytosol] + ala-L-glu-L [extracellular space] -> H+ [cytosol] + ala-L-glu-L [cytosol] + ADP [cytosol] + Phosphate [cytosol] | several | 3.A.1.5.- | peg_1775 or peg_517 or peg_985 | -
Dipeptide transport via ABC system (ala-gly) | ATP [cytosol] + L-alanylglycine [extracellular space] + H2O [cytosol] -> H+ [cytosol] + L-alanylglycine [cytosol] + ADP [cytosol] + Phosphate [cytosol] | several | 3.6.3.23, 3.A.1.5.- | peg_1775 or peg_517 or peg_985 | -
Dipeptide transport via ABC system (ala-his) | ATP [cytosol] + H2O [cytosol] + Ala-His [extracellular space] -> H+ [cytosol] + Ala-His [cytosol] + ADP [cytosol] + Phosphate [cytosol] | several | 3.6.3.23, 3.A.1.5.- | peg_1775 or peg_517 or peg_985 | -
Dipeptide transport via ABC system (ala-leu) | ATP [cytosol] + H2O [cytosol] + Ala-Leu [extracellular space] -> Ala-Leu [cytosol] + H+ [cytosol] + ADP [cytosol] + Phosphate [cytosol] | several | 3.6.3.23, 3.A.1.5.- | peg_1775 or peg_517 or peg_985 | -
Dipeptide transport via ABC system (ala-thr) | ATP [cytosol] + ala-L-Thr-L [extracellular space] + H2O [cytosol] -> ala-L-Thr-L [cytosol] + H+ [cytosol] + ADP [cytosol] + Phosphate [cytosol] | several | 3.A.1.5.- | peg_1775 or peg_517 or peg_985 | -
Dipeptide transport via ABC system (gly-asn) | ATP [cytosol] + gly-asn-L [extracellular space] + H2O [cytosol] -> H+ [cytosol] + gly-asn-L [cytosol] + ADP [cytosol] + Phosphate [cytosol] | several | 3.A.1.5.- | peg_1775 or peg_517 or peg_985 | -
Dipeptide transport via ABC system (gly-gln) | ATP [cytosol] + H2O [cytosol] + Gly-Gln [extracellular space] -> Gly-Gln [cytosol] + H+ [cytosol] + ADP [cytosol] + Phosphate [cytosol] | several | 3.6.3.23, 3.A.1.5.- | peg_1775 or peg_517 or peg_985 | -
Dipeptide transport via ABC system (gly-asp) | ATP [cytosol] + H2O [cytosol] + gly-asp-L [extracellular space] -> H+ [cytosol] + gly-asp-L [cytosol] + ADP [cytosol] + Phosphate [cytosol] | several | 3.6.3.23 | peg_1775 or peg_517 or peg_985 | -
Dipeptide transport via ABC system (gly-pro-L) | ATP [cytosol] + gly-pro-L [extracellular space] + H2O [cytosol] -> H+ [cytosol] + gly-pro-L [cytosol] + ADP [cytosol] + Phosphate [cytosol] | several | 3.A.1.5.- | peg_1775 or peg_517 or peg_985 | -
Dipeptide transport via ABC system (cgly) | ATP [cytosol] + Cys-Gly [extracellular space] + H2O [cytosol] -> H+ [cytosol] + Cys-Gly [cytosol] + ADP [cytosol] + Phosphate [cytosol] | several | 3.6.3.23, 3.A.1.5.- | peg_1775 or peg_517 or peg_985 | -
Dipeptide transport via ABC system (ala-asp) | ATP [cytosol] + H2O [cytosol] + ala-L-asp-L [extracellular space] -> H+ [cytosol] + ala-L-asp-L [cytosol] + ADP [cytosol] + Phosphate [cytosol] | several | 3.6.3.23, 3.A.1.5.- | peg_1775 or peg_517 or peg_985 | -
Dipeptide transport via ABC system (gly-glu) | ATP [cytosol] + gly-glu-L [extracellular space] + H2O [cytosol] -> H+ [cytosol] + gly-glu-L [cytosol] + ADP [cytosol] + Phosphate [cytosol] | several | - | peg_1775 or peg_517 or peg_985 | -
Dipeptide transport via ABC system (gly-met) | ATP [cytosol] + H2O [cytosol] + Gly-Met [extracellular space] -> H+ [cytosol] + Gly-Met [cytosol] + ADP [cytosol] + Phosphate [cytosol] | several | 3.6.3.23, 3.A.1.5.- | peg_1775 or peg_517 or peg_985 | -
Dipeptide transport via ABC system (met-ala) | ATP [cytosol] + H2O [cytosol] + met-L-ala-L [extracellular space] -> H+ [cytosol] + met-L-ala-L [cytosol] + ADP [cytosol] + Phosphate [cytosol] | several | 3.A.1.5.- | peg_1775 or peg_517 or peg_985 | -
Copper transport via ABC system | ATP [cytosol] + Cu2+ [extracellular space] + H2O [cytosol] -> H+ [cytosol] + ADP [cytosol] + Cu2+ [cytosol] + Phosphate [cytosol] | several | - | peg_2895 | -
Copper export via ATPase | ATP [cytosol] + H2O [cytosol] + Cu2+ [cytosol] -> H+ [cytosol] + Cu2+ [extracellular space] + ADP [cytosol] + Phosphate [cytosol] | several | 3.6.3.-, 3.6.3.4, 3.A.3.-.- | peg_2895 | -

Subsystem: Transport